Glycerophospholipid metabolism in an organism or community that the file does not name
Subsystem of iCTH754 (maranasgroup/iCTH669), a genome-scale metabolic model of an organism or community that the file does not name. It holds 4 reactions and 3 genes.
The model file names no subsystems; reactions are grouped by the subsystem or pathway that their identifiers have in BiGG, VMH, KEGG or MetaCyc, so a group may be only a fragment of its pathway.

- 0.001 cpd11427_c + 0.001 Phosphatidylglycerol_c => 0.001 Cardiolipin_c + CMP_c + H plus c in the cytosol. CDP-diacylglycerol:phosphatidylglycerol 3-phosphatidyltransferase (EC 2.7.8.-), encoded by CLO1313_RS04380_CDS_1 [CLO1313_RS04380]. Rhea 32931, 32932, 32933, 32934; KEGG R02030; MetaNetX MNXR59314.
- Glycerone phosphate c + H plus c + NADH_c => Glycerol 3 phosphate c + NAD_c in the cytosol. Glycerol 3 phosphate dehydrogenase  NAD (EC 1.1.1.8, 1.1.1.94), encoded by CLO1313_RS06065_CDS_1 [CLO1313_RS06065]. Rhea 11092, 11093, 11094, 11095; KEGG R00842; MetaNetX MNXR2438.
- 0.001 cpd11427_c + Glycerol 3 phosphate c => CMP_c + 0.001 cpd11454_c in the cytosol. CDP-diacylglycerol:sn-glycerol-3-phosphate 3-phosphatidyltransferase (EC 2.7.8.5), encoded by CLO1313_RS06480_CDS_1 [CLO1313_RS06480]. Rhea 12593, 12594, 12595, 12596; KEGG R01801; MetaNetX MNXR1099.
- 0.002 Phosphatidylglycerol_c => 0.001 Cardiolipin_c + Glycerol_c in the cytosol. cardiolipin synthase (EC 2.7.8.-), encoded by CLO1313_RS04380_CDS_1 [CLO1313_RS04380]. Rhea 31451, 31452, 31453, 31454; KEGG R07390; MetaNetX MNXR56282.

Genes: CLO1313_RS06065_CDS_1, CLO1313_RS06480_CDS_1, CLO1313_RS04380_CDS_1